1,3-dimethylbenzene degradation to 3-methylbenzoate in an organism or community that the file does not name
Subsystem of Cecum.out.p_ctg.gfa.seq.fa.len.circular.fa.152 (ParkinsonLab/ChickenGIT_modeling), a genome-scale metabolic model of an organism or community that the file does not name. It holds 8 reactions and 2 genes.

1. 4-hydroxybenzaldehyde:NAD+ oxidoreductase, EC 1.2.1.28
   H2O + NAD + p-Hydroxybenzaldehyde <=> 2 H+ + NADH + 4-Hydroxybenzoate  (cytosol)
   Genes: Cecum_out_p_ctg_gfa_seq_fa_len_circular__356682_357965

2. Benzaldehyde:NAD+ oxidoreductase, EC 1.2.1.28
   H2O + NAD + Benzaldehyde <=> 2 H+ + NADH + Benzoate  (cytosol)
   Genes: Cecum_out_p_ctg_gfa_seq_fa_len_circular__356682_357965

3. Phenylethylalcohol:NAD+ oxidoreductase, EC 1.1.1.1
   NAD + 2-phenylethanol <=> H+ + NADH + alpha-Tolualdehyde  (cytosol)
   Genes: Cecum_out_p_ctg_gfa_seq_fa_len_circular__583896_581326

4. 4-Hydroxyphenylethanol:NAD+ oxidoreductase, EC 1.1.1.1
   NAD + Tyrosol <=> H+ + NADH + 4-Hydroxyphenylacetaldehyde  (cytosol)
   Genes: Cecum_out_p_ctg_gfa_seq_fa_len_circular__583896_581326

5. p-Methylbenzaldehyde:NADP+ oxidoreductase, EC 1.2.1.7
   H2O + NADP + p-Tolualdehyde <=> 2 H+ + NADPH + Toluate  (cytosol)
   Genes: Cecum_out_p_ctg_gfa_seq_fa_len_circular__356682_357965

6. rxn03934, EC 1.2.1.7
   H2O + NADP + o-Tolualdehyde <=> 2 H+ + NADPH + o-Toluate  (cytosol)
   Genes: Cecum_out_p_ctg_gfa_seq_fa_len_circular__356682_357965

7. rxn03935, EC 1.2.1.7
   H2O + NADP + m-Tolualdehyde <=> 2 H+ + NADPH + m-toluate  (cytosol)
   Genes: Cecum_out_p_ctg_gfa_seq_fa_len_circular__356682_357965

8. 3-hydroxybenzaldehyde:NAD+ oxidoreductase, EC 1.2.1.28
   H2O + NAD + 3-Hydroxybenzaldehyde <=> 2 H+ + NADH + 3-Hydroxybenzoate  (cytosol)
   Genes: Cecum_out_p_ctg_gfa_seq_fa_len_circular__356682_357965

Genes: Cecum_out_p_ctg_gfa_seq_fa_len_circular__356682_357965, Cecum_out_p_ctg_gfa_seq_fa_len_circular__583896_581326